One subsystem of BackhedF 2015 SID1 4M bin 20 (danielan49378-dotcom/spatial-dfba-microbiome), a genome-scale metabolic model of an organism or community that the file does not name: 10 reactions and 1 gene.
The model file names no subsystems; reactions are grouped by the subsystem or pathway that their identifiers have in BiGG, VMH, KEGG or MetaCyc, so a group may be only a fragment of its pathway.

1. Malonyl-CoA condensation catalyzed by FabH
   Proton + Malonyl-[acyl-carrier protein] + Malonyl-CoA methyl ester → 3-ketoglutaryl-ACP methyl ester + Carbon dioxide + Coenzyme A  (cytosol)

2. 3-ketoacyl-ACP-reductase (FabG)
   3-ketoglutaryl-ACP methyl ester + Proton + Nicotinamide adenine dinucleotide phosphate - reduced → 3-hydroxyglutaryl-ACP methyl ester + Nicotinamide adenine dinucleotide phosphate  (cytosol)

3. 3-hydroxyacyl-ACP-dehydratase (FabZ)
   3-hydroxyglutaryl-ACP methyl ester → Enoylglutaryl-ACP methyl ester + Water  (cytosol)

4. Enoyl-ACP-reductase (FabI)
   Enoylglutaryl-ACP methyl ester + Proton + Nicotinamide adenine dinucleotide phosphate - reduced → Glutaryl-ACP methyl ester + Nicotinamide adenine dinucleotide phosphate  (cytosol)

5. Glutaryl-ACP condensation catalyzed by FabB or FabF
   Glutaryl-ACP methyl ester + Proton + Malonyl-[acyl-carrier protein] → 3-ketopimeloyl-ACP methyl ester + Acyl carrier protein + Carbon dioxide  (cytosol)

6. 3-ketoacyl-ACP-reductase (FabG)
   3-ketopimeloyl-ACP methyl ester + Proton + Nicotinamide adenine dinucleotide phosphate - reduced → 3-hydroxypimeloyl-ACP methyl ester + Nicotinamide adenine dinucleotide phosphate  (cytosol)

7. 3-hydroxyacyl-ACP-dehydratase (FabZ)
   3-hydroxypimeloyl-ACP methyl ester → Enoylpimeloyl-ACP methyl ester + Water  (cytosol)

8. Enoyl-ACP-reductase (FabI)
   Enoylpimeloyl-ACP methyl ester + Proton + Nicotinamide adenine dinucleotide phosphate - reduced → Nicotinamide adenine dinucleotide phosphate + Pimeloyl-ACP methyl ester  (cytosol)

9. Cleavage of ester from pimeloyl-ACP methyl ester (BioH)
   Water + Pimeloyl-ACP methyl ester → Proton + Methanol + Pimeloyl-ACP  (cytosol)

10. Biotin-carboxyl-carrier-protein carbon-dioxide ligase ADP-forming, irreversible
   Holocarboxylase (biotin covalent bound to Lys residue of apoC) + ATP-energy + Bicarbonate → ADP + Carboxybiotin-carboxyl-carrier protein + Proton + Hydrogenphosphate  (cytosol)
   Genes: BackhedF_2015__SID1_4M__bin.20.fa.RAST.CDS.1744 and BackhedF_2015__SID1_4M__bin.20.fa.RAST.CDS.1744

Subsystem: Biotin metabolism